# Cardiolipin Biosynthesis CL(a-15:0/18:0/23:0/23:0) (SMP0320155)

Organism: Mus musculus
Category: Metabolite Pathway / Metabolic

## Description
Cardiolipin (CL) is an important component of the inner mitochondrial membrane where it constitutes about 20% of the total lipid composition. It is essential for the optimal function of numerous enzymes that are involved in mitochondrial energy metabolism (Wikipedia). Cardiolipin biosynthesis occurs mainly in the mitochondria, but there also exists an alternative synthesis route for CDP-diacylglycerol that takes place in the endoplasmic reticulum. This second route may supplement this pathway. All membrane-localized enzymes are coloured dark green in the image. First, dihydroxyacetone phosphate (or glycerone phosphate) from glycolysis is used by the cytosolic enzyme glycerol-3-phosphate dehydrogenase [NAD(+)] to synthesize sn-glycerol 3-phosphate. Second, the mitochondrial outer membrane enzyme glycerol-3-phosphate acyltransferase esterifies an acyl-group to the sn-1 position of sn-glycerol 3-phosphate to form 1-acyl-sn-glycerol 3-phosphate (lysophosphatidic acid or LPA). Third, the enzyme 1-acyl-sn-glycerol-3-phosphate acyltransferase converts LPA into phosphatidic acid (PA or 1,2-diacyl-sn-glycerol 3-phosphate) by esterifying an acyl-group to the sn-2 position of the glycerol backbone. PA is then transferred to the inner mitochondrial membrane to continue cardiolipin synthesis. Fourth, magnesium-dependent phosphatidate cytidylyltransferase catalyzes the conversion of PA into CDP-diacylglycerol. Fifth, CDP-diacylglycerol--glycerol-3-phosphate 3-phosphatidyltransferase synthesizes phosphatidylglycerophosphate (PGP). Sixth, phosphatidylglycerophosphatase and protein-tyrosine phosphatase dephosphorylates PGP to form phosphatidylglycerol (PG). Last, cardiolipin synthase catalyzes the synthesis of cardiolipin by transferring a phosphatidyl group from a second CDP-diacylglycerol to PG. It requires a divalent metal cation cofactor.

## Proteins
Glycerol-3-phosphate dehydrogenase [NAD(+)], cytoplasmic (Gpd1, P13707); Glycerol-3-phosphate dehydrogenase [NAD(+)], cytoplasmic (Gpd1, Q5DTS5); 1-Acyl-sn-glycerol-3-phosphate acyltransferase epsilon (Agpat5, Q9D1E8); 1-acyl-sn-glycerol-3-phosphate acyltransferase epsilon (Agpat5, Q8CGN6); Phosphatidate cytidylyltransferase 2 (Cds2, Q99L43); Phosphatidate cytidylyltransferase 2 (Cds2, Q6NSU1); CDP-diacylglycerol--glycerol-3-phosphate 3-phosphatidyltransferase, mitochondrial (Pgs1, Q8BHF7); CDP-diacylglycerol--glycerol-3-phosphate 3-phosphatidyltransferase, mitochondrial (Pgs1, Q8R4R7); Phosphatidylglycerophosphatase and protein-tyrosine phosphatase 1 (Ptpmt1, Q66GT5); Phosphatidylglycerophosphatase and protein-tyrosine phosphatase 1 (Ptpmt1, Q9D622); Glycerol-3-phosphate acyltransferase; Cardiolipin synthase

## Genes in the diagram
Gpam, Crls1

## Metabolites
Anteisopentadecanoyl-CoA; Coenzyme A; Cytidine monophosphate; Cytidine triphosphate; Dihydroxyacetone phosphate; Glycerol 3-phosphate; Hydrogen Ion; NAD; NADH; PG(16:0/16:0); Phosphate; Pyrophosphate; Stearoyl-CoA; Water

## Reactions among these elements
1. Dihydroxyacetone phosphate + NADH => Glycerol 3-phosphate + NAD; enzyme: Glycerol-3-phosphate dehydrogenase [NAD(+)], cytoplasmic (Gpd1)

## References
PMID 3027100, PMID 3755721, PMID 3015943, PMID 1721057, PMID 16682971, PMID 16141072